SRR9222056.asm1 (Gibbons-Lab/2021_microbiome_course_data): Transport of unknown mechanism
Organism: an organism or community that the file does not name
6 reactions and 1 gene.
The model file names no subsystems; reactions are grouped by the subsystem or pathway that their identifiers have in BiGG, VMH, KEGG or MetaCyc, so a group may be only a fragment of its pathway.

1. Release of biotin across the basolatral membrane (BTNTe)
   Biotin [cytosol] <=> Biotin [extracellular space]
   Genes: k79_134_56

2. DH23t
   2,3-Dihydroxybenzoate [cytosol] + H+ [cytosol] => 2,3-dihydroxybenzoate [extracellular space]

3. HAMt
   Hydroxylamine [extracellular space] => Hydroxylamine [cytosol]

4. IBTOLt
   Isobutanol [cytosol] => Isobutanol [extracellular space]

5. Transport of (R)-Pantothenate (PNTOte)
   (R)-Pantothenate [extracellular space] <=> (R)-Pantothenate [cytosol]

6. Thiamine transprot (passive - red blood cell) (THMtrbc)
   Thiamin [extracellular space] <=> Thiamin [cytosol]